# Cardiolipin Biosynthesis CL(18:2(9Z,12Z)/14:0/20:4(5Z,8Z,11Z,14Z)/18:0) (SMP0216755)

Organism: Homo sapiens
Category: Metabolic

## Description
Cardiolipin (CL) is an important component of the inner mitochondrial membrane where it constitutes about 20% of the total lipid composition. It is essential for the optimal function of numerous enzymes that are involved in mitochondrial energy metabolism (Wikipedia). Cardiolipin biosynthesis occurs mainly in the mitochondria, but there also exists an alternative synthesis route for CDP-diacylglycerol that takes place in the endoplasmic reticulum. This second route may supplement this pathway. All membrane-localized enzymes are coloured dark green in the image. First, dihydroxyacetone phosphate (or glycerone phosphate) from glycolysis is used by the cytosolic enzyme glycerol-3-phosphate dehydrogenase [NAD(+)] to synthesize sn-glycerol 3-phosphate. Second, the mitochondrial outer membrane enzyme glycerol-3-phosphate acyltransferase esterifies an acyl-group to the sn-1 position of sn-glycerol 3-phosphate to form 1-acyl-sn-glycerol 3-phosphate (lysophosphatidic acid or LPA). Third, the enzyme 1-acyl-sn-glycerol-3-phosphate acyltransferase converts LPA into phosphatidic acid (PA or 1,2-diacyl-sn-glycerol 3-phosphate) by esterifying an acyl-group to the sn-2 position of the glycerol backbone. PA is then transferred to the inner mitochondrial membrane to continue cardiolipin synthesis. Fourth, magnesium-dependent phosphatidate cytidylyltransferase catalyzes the conversion of PA into CDP-diacylglycerol. Fifth, CDP-diacylglycerol--glycerol-3-phosphate 3-phosphatidyltransferase synthesizes phosphatidylglycerophosphate (PGP). Sixth, phosphatidylglycerophosphatase and protein-tyrosine phosphatase dephosphorylates PGP to form phosphatidylglycerol (PG). Last, cardiolipin synthase catalyzes the synthesis of cardiolipin by transferring a phosphatidyl group from a second CDP-diacylglycerol to PG. It requires a divalent metal cation cofactor.

## References
PMID 16678169, PMID 21173190, PMID 22409430, PMID 18238778, PMID 16460752, PMID 24549054, PMID 7772607, PMID 14702039, PMID 17974005